v1 (niazchebuet/mazie_CH): Reactions with no subsystem (part 42 of 94)
Organism: Zea mays
2256 reactions and 3193 genes.

reaction | equation | compartment | EC | gene rule | PMID
MR00681[q] | Malonyl-CoA + Hexadecanoyl-[Acp] → CO2 + CoA + 3-Oxo-Stearoyl-Acps |  Mesophyll plastid | - | LOC100280787 or LOC100279707 or LOC100280787 or LOC103638222 or LOC100280787 or LOC542018 or LOC100280787 or GRMZM2G111677 or LOC100280787 or LOC100286138 or LOC100280787 or LOC100286138 or LOC100280787 or LOC100383498 or LOC100280787 or LOC100285592 or LOC100280787 or AC233893.1_FGP003 or LOC100280787 or LOC103640425 or LOC100280787 or LOC100501899 or LOC100280787 or LOC100191621 or LOC100280787 or LOC100283134 or LOC100280787 or LOC100280304 or LOC100280787 or LOC100279917 or LOC100280787 or LOC100382314 or LOC100280787 or LOC100382638 or LOC100280787 or LOC103630762 or LOC100280787 or LOC100192519 or LOC100280787 or LOC100274137 or LOC100280787 or LOC100285225 or LOC100280787 or LOC100501504 or LOC100280787 or LOC100191738 or LOC100280787 or LOC100272813 or LOC100280787 or LOC100283095 or LOC100280787 or LOC100280714 or LOC100280787 or LOC100193451 or LOC100280787 or LOC100283031 or LOC100280787 or LOC100191595 or LOC100280787 or LOC103633519 or LOC100280787 or LOC100281769 or LOC100280787 or LOC100286157 or LOC100280787 or LOC100284244 or LOC100280787 or LOC100281789 or LOC100279707 or LOC103638222 or LOC100279707 or LOC542018 or LOC100279707 or GRMZM2G111677 or LOC100279707 or LOC100286138 or LOC100279707 or LOC100286138 or LOC100279707 or LOC100383498 or LOC100279707 or LOC100285592 or LOC100279707 or AC233893.1_FGP003 or LOC100279707 or LOC103640425 or LOC100279707 or LOC100501899 or LOC100279707 or LOC100191621 or LOC100279707 or LOC100283134 or LOC100279707 or LOC100280304 or LOC100279707 or LOC100279917 or LOC100279707 or LOC100382314 or LOC100279707 or LOC100382638 or LOC100279707 or LOC103630762 or LOC100279707 or LOC100192519 or LOC100279707 or LOC100274137 or LOC100279707 or LOC100285225 or LOC100279707 or LOC100501504 or LOC100279707 or LOC100191738 or LOC100279707 or LOC100272813 or LOC100279707 or LOC100283095 or LOC100279707 or LOC100280714 or LOC100279707 or LOC100193451 or LOC100279707 or LOC100283031 or LOC100279707 or LOC100191595 or LOC100279707 or LOC103633519 or LOC100279707 or LOC100281769 or LOC100279707 or LOC100286157 or LOC100279707 or LOC100284244 or LOC100279707 or LOC100281789 or LOC103638222 or LOC542018 or LOC103638222 or GRMZM2G111677 or LOC103638222 or LOC100286138 or LOC103638222 or LOC100286138 or LOC103638222 or LOC100383498 or LOC103638222 or LOC100285592 or LOC103638222 or AC233893.1_FGP003 or LOC103638222 or LOC103640425 or LOC103638222 or LOC100501899 or LOC103638222 or LOC100191621 or LOC103638222 or LOC100283134 or LOC103638222 or LOC100280304 or LOC103638222 or LOC100279917 or LOC103638222 or LOC100382314 or LOC103638222 or LOC100382638 or LOC103638222 or LOC103630762 or LOC103638222 or LOC100192519 or LOC103638222 or LOC100274137 or LOC103638222 or LOC100285225 or LOC103638222 or LOC100501504 or LOC103638222 or LOC100191738 or LOC103638222 or LOC100272813 or LOC103638222 or LOC100283095 or LOC103638222 or LOC100280714 or LOC103638222 or LOC100193451 or LOC103638222 or LOC100283031 or LOC103638222 or LOC100191595 or LOC103638222 or LOC103633519 or LOC103638222 or LOC100281769 or LOC103638222 or LOC100286157 or LOC103638222 or LOC100284244 or LOC103638222 or LOC100281789 or LOC542018 or GRMZM2G111677 or LOC542018 or LOC100286138 or LOC542018 or LOC100286138 or LOC542018 or LOC100383498 or LOC542018 or LOC100285592 or LOC542018 or AC233893.1_FGP003 or LOC542018 or LOC103640425 or LOC542018 or LOC100501899 or LOC542018 or LOC100191621 or LOC542018 or LOC100283134 or LOC542018 or LOC100280304 or LOC542018 or LOC100279917 or LOC542018 or LOC100382314 or LOC542018 or LOC100382638 or LOC542018 or LOC103630762 or LOC542018 or LOC100192519 or LOC542018 or LOC100274137 or LOC542018 or LOC100285225 or LOC542018 or LOC100501504 or LOC542018 or LOC100191738 or LOC542018 or LOC100272813 or LOC542018 or LOC100283095 or LOC542018 or LOC100280714 or LOC542018 or LOC100193451 or LOC542018 or LOC100283031 or LOC542018 or LOC100191595 or LOC542018 or LOC103633519 or LOC542018 or LOC100281769 or LOC542018 or LOC100286157 or LOC542018 or LOC100284244 or LOC542018 or LOC100281789 or GRMZM2G111677 or LOC100286138 or GRMZM2G111677 or LOC100286138 or GRMZM2G111677 or LOC100383498 or GRMZM2G111677 or LOC100285592 or GRMZM2G111677 or AC233893.1_FGP003 or GRMZM2G111677 or LOC103640425 or GRMZM2G111677 or LOC100501899 or GRMZM2G111677 or LOC100191621 or GRMZM2G111677 or LOC100283134 or GRMZM2G111677 or LOC100280304 or GRMZM2G111677 or LOC100279917 or GRMZM2G111677 or LOC100382314 or GRMZM2G111677 or LOC100382638 or GRMZM2G111677 or LOC103630762 or GRMZM2G111677 or LOC100192519 or GRMZM2G111677 or LOC100274137 or GRMZM2G111677 or LOC100285225 or GRMZM2G111677 or LOC100501504 or GRMZM2G111677 or LOC100191738 or GRMZM2G111677 or LOC100272813 or GRMZM2G111677 or LOC100283095 or GRMZM2G111677 or LOC100280714 or GRMZM2G111677 or LOC100193451 or GRMZM2G111677 or LOC100283031 or GRMZM2G111677 or LOC100191595 or GRMZM2G111677 or LOC103633519 or GRMZM2G111677 or LOC100281769 or GRMZM2G111677 or LOC100286157 or GRMZM2G111677 or LOC100284244 or GRMZM2G111677 or LOC100281789 or LOC100286138 or LOC100286138 or LOC100286138 or LOC100383498 or LOC100286138 or LOC100285592 or LOC100286138 or AC233893.1_FGP003 or LOC100286138 or LOC103640425 or LOC100286138 or LOC100501899 or LOC100286138 or LOC100191621 or LOC100286138 or LOC100283134 or LOC100286138 or LOC100280304 or LOC100286138 or LOC100279917 or LOC100286138 or LOC100382314 or LOC100286138 or LOC100382638 or LOC100286138 or LOC103630762 or LOC100286138 or LOC100192519 or LOC100286138 or LOC100274137 or LOC100286138 or LOC100285225 or LOC100286138 or LOC100501504 or LOC100286138 or LOC100191738 or LOC100286138 or LOC100272813 or LOC100286138 or LOC100283095 or LOC100286138 or LOC100280714 or LOC100286138 or LOC100193451 or LOC100286138 or LOC100283031 or LOC100286138 or LOC100191595 or LOC100286138 or LOC103633519 or LOC100286138 or LOC100281769 or LOC100286138 or LOC100286157 or LOC100286138 or LOC100284244 or LOC100286138 or LOC100281789 or LOC100286138 or LOC100383498 or LOC100286138 or LOC100285592 or LOC100286138 or AC233893.1_FGP003 or LOC100286138 or LOC103640425 or LOC100286138 or LOC100501899 or LOC100286138 or LOC100191621 or LOC100286138 or LOC100283134 or LOC100286138 or LOC100280304 or LOC100286138 or LOC100279917 or LOC100286138 or LOC100382314 or LOC100286138 or LOC100382638 or LOC100286138 or LOC103630762 or LOC100286138 or LOC100192519 or LOC100286138 or LOC100274137 or LOC100286138 or LOC100285225 or LOC100286138 or LOC100501504 or LOC100286138 or LOC100191738 or LOC100286138 or LOC100272813 or LOC100286138 or LOC100283095 or LOC100286138 or LOC100280714 or LOC100286138 or LOC100193451 or LOC100286138 or LOC100283031 or LOC100286138 or LOC100191595 or LOC100286138 or LOC103633519 or LOC100286138 or LOC100281769 or LOC100286138 or LOC100286157 or LOC100286138 or LOC100284244 or LOC100286138 or LOC100281789 or LOC100383498 or LOC100285592 or LOC100383498 or AC233893.1_FGP003 or LOC100383498 or LOC103640425 or LOC100383498 or LOC100501899 or LOC100383498 or LOC100191621 or LOC100383498 or LOC100283134 or LOC100383498 or LOC100280304 or LOC100383498 or LOC100279917 or LOC100383498 or LOC100382314 or LOC100383498 or LOC100382638 or LOC100383498 or LOC103630762 or LOC100383498 or LOC100192519 or LOC100383498 or LOC100274137 or LOC100383498 or LOC100285225 or LOC100383498 or LOC100501504 or LOC100383498 or LOC100191738 or LOC100383498 or LOC100272813 or LOC100383498 or LOC100283095 or LOC100383498 or LOC100280714 or LOC100383498 or LOC100193451 or LOC100383498 or LOC100283031 or LOC100383498 or LOC100191595 or LOC100383498 or LOC103633519 or LOC100383498 or LOC100281769 or LOC100383498 or LOC100286157 or LOC100383498 or LOC100284244 or LOC100383498 or LOC100281789 or LOC100285592 or AC233893.1_FGP003 or LOC100285592 or LOC103640425 or LOC100285592 or LOC100501899 or LOC100285592 or LOC100191621 or LOC100285592 or LOC100283134 or LOC100285592 or LOC100280304 or LOC100285592 or LOC100279917 or LOC100285592 or LOC100382314 or LOC100285592 or LOC100382638 or LOC100285592 or LOC103630762 or LOC100285592 or LOC100192519 or LOC100285592 or LOC100274137 or LOC100285592 or LOC100285225 or LOC100285592 or LOC100501504 or LOC100285592 or LOC100191738 or LOC100285592 or LOC100272813 or LOC100285592 or LOC100283095 or LOC100285592 or LOC100280714 or LOC100285592 or LOC100193451 or LOC100285592 or LOC100283031 or LOC100285592 or LOC100191595 or LOC100285592 or LOC103633519 or LOC100285592 or LOC100281769 or LOC100285592 or LOC100286157 or LOC100285592 or LOC100284244 or LOC100285592 or LOC100281789 or AC233893.1_FGP003 or LOC103640425 or AC233893.1_FGP003 or LOC100501899 or AC233893.1_FGP003 or LOC100191621 or AC233893.1_FGP003 or LOC100283134 or AC233893.1_FGP003 or LOC100280304 or AC233893.1_FGP003 or LOC100279917 or AC233893.1_FGP003 or LOC100382314 or AC233893.1_FGP003 or LOC100382638 or AC233893.1_FGP003 or LOC103630762 or AC233893.1_FGP003 or LOC100192519 or AC233893.1_FGP003 or LOC100274137 or AC233893.1_FGP003 or LOC100285225 or AC233893.1_FGP003 or LOC100501504 or AC233893.1_FGP003 or LOC100191738 or AC233893.1_FGP003 or LOC100272813 or AC233893.1_FGP003 or LOC100283095 or AC233893.1_FGP003 or LOC100280714 or AC233893.1_FGP003 or LOC100193451 or AC233893.1_FGP003 or LOC100283031 or AC233893.1_FGP003 or LOC100191595 or AC233893.1_FGP003 or LOC103633519 or AC233893.1_FGP003 or LOC100281769 or AC233893.1_FGP003 or LOC100286157 or AC233893.1_FGP003 or LOC100284244 or AC233893.1_FGP003 or LOC100281789 or LOC103640425 or LOC100501899 or LOC103640425 or LOC100191621 or LOC103640425 or LOC100283134 or LOC103640425 or LOC100280304 or LOC103640425 or LOC100279917 or LOC103640425 or LOC100382314 or LOC103640425 or LOC100382638 or LOC103640425 or LOC103630762 or LOC103640425 or LOC100192519 or LOC103640425 or LOC100274137 or LOC103640425 or LOC100285225 or LOC103640425 or LOC100501504 or LOC103640425 or LOC100191738 or LOC103640425 or LOC100272813 or LOC103640425 or LOC100283095 or LOC103640425 or LOC100280714 or LOC103640425 or LOC100193451 or LOC103640425 or LOC100283031 or LOC103640425 or LOC100191595 or LOC103640425 or LOC103633519 or LOC103640425 or LOC100281769 or LOC103640425 or LOC100286157 or LOC103640425 or LOC100284244 or LOC103640425 or LOC100281789 or LOC100501899 or LOC100191621 or LOC100501899 or LOC100283134 or LOC100501899 or LOC100280304 or LOC100501899 or LOC100279917 or LOC100501899 or LOC100382314 or LOC100501899 or LOC100382638 or LOC100501899 or LOC103630762 or LOC100501899 or LOC100192519 or LOC100501899 or LOC100274137 or LOC100501899 or LOC100285225 or LOC100501899 or LOC100501504 or LOC100501899 or LOC100191738 or LOC100501899 or LOC100272813 or LOC100501899 or LOC100283095 or LOC100501899 or LOC100280714 or LOC100501899 or LOC100193451 or LOC100501899 or LOC100283031 or LOC100501899 or LOC100191595 or LOC100501899 or LOC103633519 or LOC100501899 or LOC100281769 or LOC100501899 or LOC100286157 or LOC100501899 or LOC100284244 or LOC100501899 or LOC100281789 or LOC100191621 or LOC100283134 or LOC100191621 or LOC100280304 or LOC100191621 or LOC100279917 or LOC100191621 or LOC100382314 or LOC100191621 or LOC100382638 or LOC100191621 or LOC103630762 or LOC100191621 or LOC100192519 or LOC100191621 or LOC100274137 or LOC100191621 or LOC100285225 or LOC100191621 or LOC100501504 or LOC100191621 or LOC100191738 or LOC100191621 or LOC100272813 or LOC100191621 or LOC100283095 or LOC100191621 or LOC100280714 or LOC100191621 or LOC100193451 or LOC100191621 or LOC100283031 or LOC100191621 or LOC100191595 or LOC100191621 or LOC103633519 or LOC100191621 or LOC100281769 or LOC100191621 or LOC100286157 or LOC100191621 or LOC100284244 or LOC100191621 or LOC100281789 or LOC100283134 or LOC100280304 or LOC100283134 or LOC100279917 or LOC100283134 or LOC100382314 or LOC100283134 or LOC100382638 or LOC100283134 or LOC103630762 or LOC100283134 or LOC100192519 or LOC100283134 or LOC100274137 or LOC100283134 or LOC100285225 or LOC100283134 or LOC100501504 or LOC100283134 or LOC100191738 or LOC100283134 or LOC100272813 or LOC100283134 or LOC100283095 or LOC100283134 or LOC100280714 or LOC100283134 or LOC100193451 or LOC100283134 or LOC100283031 or LOC100283134 or LOC100191595 or LOC100283134 or LOC103633519 or LOC100283134 or LOC100281769 or LOC100283134 or LOC100286157 or LOC100283134 or LOC100284244 or LOC100283134 or LOC100281789 or LOC100280304 or LOC100279917 or LOC100280304 or LOC100382314 or LOC100280304 or LOC100382638 or LOC100280304 or LOC103630762 or LOC100280304 or LOC100192519 or LOC100280304 or LOC100274137 or LOC100280304 or LOC100285225 or LOC100280304 or LOC100501504 or LOC100280304 or LOC100191738 or LOC100280304 or LOC100272813 or LOC100280304 or LOC100283095 or LOC100280304 or LOC100280714 or LOC100280304 or LOC100193451 or LOC100280304 or LOC100283031 or LOC100280304 or LOC100191595 or LOC100280304 or LOC103633519 or LOC100280304 or LOC100281769 or LOC100280304 or LOC100286157 or LOC100280304 or LOC100284244 or LOC100280304 or LOC100281789 or LOC100279917 or LOC100382314 or LOC100279917 or LOC100382638 or LOC100279917 or LOC103630762 or LOC100279917 or LOC100192519 or LOC100279917 or LOC100274137 or LOC100279917 or LOC100285225 or LOC100279917 or LOC100501504 or LOC100279917 or LOC100191738 or LOC100279917 or LOC100272813 or LOC100279917 or LOC100283095 or LOC100279917 or LOC100280714 or LOC100279917 or LOC100193451 or LOC100279917 or LOC100283031 or LOC100279917 or LOC100191595 or LOC100279917 or LOC103633519 or LOC100279917 or LOC100281769 or LOC100279917 or LOC100286157 or LOC100279917 or LOC100284244 or LOC100279917 or LOC100281789 or LOC100382314 or LOC100382638 or LOC100382314 or LOC103630762 or LOC100382314 or LOC100192519 or LOC100382314 or LOC100274137 or LOC100382314 or LOC100285225 or LOC100382314 or LOC100501504 or LOC100382314 or LOC100191738 or LOC100382314 or LOC100272813 or LOC100382314 or LOC100283095 or LOC100382314 or LOC100280714 or LOC100382314 or LOC100193451 or LOC100382314 or LOC100283031 or LOC100382314 or LOC100191595 or LOC100382314 or LOC103633519 or LOC100382314 or LOC100281769 or LOC100382314 or LOC100286157 or LOC100382314 or LOC100284244 or LOC100382314 or LOC100281789 or LOC100382638 or LOC103630762 or LOC100382638 or LOC100192519 or LOC100382638 or LOC100274137 or LOC100382638 or LOC100285225 or LOC100382638 or LOC100501504 or LOC100382638 or LOC100191738 or LOC100382638 or LOC100272813 or LOC100382638 or LOC100283095 or LOC100382638 or LOC100280714 or LOC100382638 or LOC100193451 or LOC100382638 or LOC100283031 or LOC100382638 or LOC100191595 or LOC100382638 or LOC103633519 or LOC100382638 or LOC100281769 or LOC100382638 or LOC100286157 or LOC100382638 or LOC100284244 or LOC100382638 or LOC100281789 or LOC103630762 or LOC100192519 or LOC103630762 or LOC100274137 or LOC103630762 or LOC100285225 or LOC103630762 or LOC100501504 or LOC103630762 or LOC100191738 or LOC103630762 or LOC100272813 or LOC103630762 or LOC100283095 or LOC103630762 or LOC100280714 or LOC103630762 or LOC100193451 or LOC103630762 or LOC100283031 or LOC103630762 or LOC100191595 or LOC103630762 or LOC103633519 or LOC103630762 or LOC100281769 or LOC103630762 or LOC100286157 or LOC103630762 or LOC100284244 or LOC103630762 or LOC100281789 or LOC100192519 or LOC100274137 or LOC100192519 or LOC100285225 or LOC100192519 or LOC100501504 or LOC100192519 or LOC100191738 or LOC100192519 or LOC100272813 or LOC100192519 or LOC100283095 or LOC100192519 or LOC100280714 or LOC100192519 or LOC100193451 or LOC100192519 or LOC100283031 or LOC100192519 or LOC100191595 or LOC100192519 or LOC103633519 or LOC100192519 or LOC100281769 or LOC100192519 or LOC100286157 or LOC100192519 or LOC100284244 or LOC100192519 or LOC100281789 or LOC100274137 or LOC100285225 or LOC100274137 or LOC100501504 or LOC100274137 or LOC100191738 or LOC100274137 or LOC100272813 or LOC100274137 or LOC100283095 or LOC100274137 or LOC100280714 or LOC100274137 or LOC100193451 or LOC100274137 or LOC100283031 or LOC100274137 or LOC100191595 or LOC100274137 or LOC103633519 or LOC100274137 or LOC100281769 or LOC100274137 or LOC100286157 or LOC100274137 or LOC100284244 or LOC100274137 or LOC100281789 or LOC100285225 or LOC100501504 or LOC100285225 or LOC100191738 or LOC100285225 or LOC100272813 or LOC100285225 or LOC100283095 or LOC100285225 or LOC100280714 or LOC100285225 or LOC100193451 or LOC100285225 or LOC100283031 or LOC100285225 or LOC100191595 or LOC100285225 or LOC103633519 or LOC100285225 or LOC100281769 or LOC100285225 or LOC100286157 or LOC100285225 or LOC100284244 or LOC100285225 or LOC100281789 or LOC100501504 or LOC100191738 or LOC100501504 or LOC100272813 or LOC100501504 or LOC100283095 or LOC100501504 or LOC100280714 or LOC100501504 or LOC100193451 or LOC100501504 or LOC100283031 or LOC100501504 or LOC100191595 or LOC100501504 or LOC103633519 or LOC100501504 or LOC100281769 or LOC100501504 or LOC100286157 or LOC100501504 or LOC100284244 or LOC100501504 or LOC100281789 or LOC100191738 or LOC100272813 or LOC100191738 or LOC100283095 or LOC100191738 or LOC100280714 or LOC100191738 or LOC100193451 or LOC100191738 or LOC100283031 or LOC100191738 or LOC100191595 or LOC100191738 or LOC103633519 or LOC100191738 or LOC100281769 or LOC100191738 or LOC100286157 or LOC100191738 or LOC100284244 or LOC100191738 or LOC100281789 or LOC100272813 or LOC100283095 or LOC100272813 or LOC100280714 or LOC100272813 or LOC100193451 or LOC100272813 or LOC100283031 or LOC100272813 or LOC100191595 or LOC100272813 or LOC103633519 or LOC100272813 or LOC100281769 or LOC100272813 or LOC100286157 or LOC100272813 or LOC100284244 or LOC100272813 or LOC100281789 or LOC100283095 or LOC100280714 or LOC100283095 or LOC100193451 or LOC100283095 or LOC100283031 or LOC100283095 or LOC100191595 or LOC100283095 or LOC103633519 or LOC100283095 or LOC100281769 or LOC100283095 or LOC100286157 or LOC100283095 or LOC100284244 or LOC100283095 or LOC100281789 or LOC100280714 or LOC100193451 or LOC100280714 or LOC100283031 or LOC100280714 or LOC100191595 or LOC100280714 or LOC103633519 or LOC100280714 or LOC100281769 or LOC100280714 or LOC100286157 or LOC100280714 or LOC100284244 or LOC100280714 or LOC100281789 or LOC100193451 or LOC100283031 or LOC100193451 or LOC100191595 or LOC100193451 or LOC103633519 or LOC100193451 or LOC100281769 or LOC100193451 or LOC100286157 or LOC100193451 or LOC100284244 or LOC100193451 or LOC100281789 or LOC100283031 or LOC100191595 or LOC100283031 or LOC103633519 or LOC100283031 or LOC100281769 or LOC100283031 or LOC100286157 or LOC100283031 or LOC100284244 or LOC100283031 or LOC100281789 or LOC100191595 or LOC103633519 or LOC100191595 or LOC100281769 or LOC100191595 or LOC100286157 or LOC100191595 or LOC100284244 or LOC100191595 or LOC100281789 or LOC103633519 or LOC100281769 or LOC103633519 or LOC100286157 or LOC103633519 or LOC100284244 or LOC103633519 or LOC100281789 or LOC100281769 or LOC100286157 or LOC100281769 or LOC100284244 or LOC100281769 or LOC100281789 or LOC100286157 or LOC100284244 or LOC100286157 or LOC100281789 or LOC100284244 or LOC100281789 | -
MR00682[p] | ATP + CoA + (9Z)-Octadecenoic Acid → Diphosphate + AMP + C18:1-Fa_CoA |  Bundle sheath plastid | - | LOC100281538 or LOC100281538 or LOC100281538 or LOC103640823 or LOC100281538 or LOC100279270 or LOC100281538 or LOC103632349 or LOC100281538 or LOC100304373 or LOC100281538 or LOC100304373 or LOC100281538 or LOC100281546 or LOC100281538 or LOC103654554 or LOC100281538 or LOC100281785 or LOC100281538 or LOC100283944 or LOC100281538 or LOC100383523 or LOC100281538 or LOC103632349 or LOC100281538 or LOC100283944 or LOC100281538 or LOC100285568 or LOC100281538 or LOC103640823 or LOC100281538 or LOC100279270 or LOC100281538 or LOC103632349 or LOC100281538 or LOC100304373 or LOC100281538 or LOC100304373 or LOC100281538 or LOC100281546 or LOC100281538 or LOC103654554 or LOC100281538 or LOC100281785 or LOC100281538 or LOC100283944 or LOC100281538 or LOC100383523 or LOC100281538 or LOC103632349 or LOC100281538 or LOC100283944 or LOC100281538 or LOC100285568 or LOC103640823 or LOC100279270 or LOC103640823 or LOC103632349 or LOC103640823 or LOC100304373 or LOC103640823 or LOC100304373 or LOC103640823 or LOC100281546 or LOC103640823 or LOC103654554 or LOC103640823 or LOC100281785 or LOC103640823 or LOC100283944 or LOC103640823 or LOC100383523 or LOC103640823 or LOC103632349 or LOC103640823 or LOC100283944 or LOC103640823 or LOC100285568 or LOC100279270 or LOC103632349 or LOC100279270 or LOC100304373 or LOC100279270 or LOC100304373 or LOC100279270 or LOC100281546 or LOC100279270 or LOC103654554 or LOC100279270 or LOC100281785 or LOC100279270 or LOC100283944 or LOC100279270 or LOC100383523 or LOC100279270 or LOC103632349 or LOC100279270 or LOC100283944 or LOC100279270 or LOC100285568 or LOC103632349 or LOC100304373 or LOC103632349 or LOC100304373 or LOC103632349 or LOC100281546 or LOC103632349 or LOC103654554 or LOC103632349 or LOC100281785 or LOC103632349 or LOC100283944 or LOC103632349 or LOC100383523 or LOC103632349 or LOC103632349 or LOC103632349 or LOC100283944 or LOC103632349 or LOC100285568 or LOC100304373 or LOC100304373 or LOC100304373 or LOC100281546 or LOC100304373 or LOC103654554 or LOC100304373 or LOC100281785 or LOC100304373 or LOC100283944 or LOC100304373 or LOC100383523 or LOC100304373 or LOC103632349 or LOC100304373 or LOC100283944 or LOC100304373 or LOC100285568 or LOC100304373 or LOC100281546 or LOC100304373 or LOC103654554 or LOC100304373 or LOC100281785 or LOC100304373 or LOC100283944 or LOC100304373 or LOC100383523 or LOC100304373 or LOC103632349 or LOC100304373 or LOC100283944 or LOC100304373 or LOC100285568 or LOC100281546 or LOC103654554 or LOC100281546 or LOC100281785 or LOC100281546 or LOC100283944 or LOC100281546 or LOC100383523 or LOC100281546 or LOC103632349 or LOC100281546 or LOC100283944 or LOC100281546 or LOC100285568 or LOC103654554 or LOC100281785 or LOC103654554 or LOC100283944 or LOC103654554 or LOC100383523 or LOC103654554 or LOC103632349 or LOC103654554 or LOC100283944 or LOC103654554 or LOC100285568 or LOC100281785 or LOC100283944 or LOC100281785 or LOC100383523 or LOC100281785 or LOC103632349 or LOC100281785 or LOC100283944 or LOC100281785 or LOC100285568 or LOC100283944 or LOC100383523 or LOC100283944 or LOC103632349 or LOC100283944 or LOC100283944 or LOC100283944 or LOC100285568 or LOC100383523 or LOC103632349 or LOC100383523 or LOC100283944 or LOC100383523 or LOC100285568 or LOC103632349 or LOC100283944 or LOC103632349 or LOC100285568 or LOC100283944 or LOC100285568 | -